ecYeastGEM_Std (SysBioChalmers/workshops): Reactions with no subsystem (part 11 of 19)
Organism: Saccharomyces cerevisiae S288C
4168 reactions and 1104 genes.

2311. stearoyl-CoA transport, cytoplasm-ER membrane (reversible)
   stearoyl-CoA [endoplasmic reticulum membrane] → stearoyl-CoA [cytoplasm]

2312. stearoyl-CoA transport, cytoplasm-ER membrane
   stearoyl-CoA [cytoplasm] → stearoyl-CoA [endoplasmic reticulum membrane]

2313. lysoPI acyltransferase (1-18:0, 2-18:1), ER membrane (No1)
   stearoyl-CoA [endoplasmic reticulum membrane] + sn-2-acyl-1-lysophosphatidylinositol (18:1) [endoplasmic reticulum membrane] + 0.0047081 prot_P38226 [cytoplasm] → CoA [endoplasmic reticulum membrane] + 1-phosphatidyl-1D-myo-inositol (1-18:0, 2-18:1) [endoplasmic reticulum membrane]
   Genes: CST26 [YBR042C]

2314. 1-phosphatidyl-1D-myo-inositol (1-18:0, 2-18:1) transport, ER membrane-Golgi membrane
   1-phosphatidyl-1D-myo-inositol (1-18:0, 2-18:1) [endoplasmic reticulum membrane] → 1-phosphatidyl-1D-myo-inositol (1-18:0, 2-18:1) [Golgi membrane]

2315. 1-phosphatidyl-1D-myo-inositol (1-18:0, 2-18:1) transport, ER membrane-Golgi membrane (reversible)
   1-phosphatidyl-1D-myo-inositol (1-18:0, 2-18:1) [Golgi membrane] → 1-phosphatidyl-1D-myo-inositol (1-18:0, 2-18:1) [endoplasmic reticulum membrane]

2316. 1-phosphatidyl-1D-myo-inositol (1-18:0, 2-18:1) transport, ER membrane-vacuolar membrane
   1-phosphatidyl-1D-myo-inositol (1-18:0, 2-18:1) [endoplasmic reticulum membrane] → 1-phosphatidyl-1D-myo-inositol (1-18:0, 2-18:1) [vacuolar membrane]

2317. 1-phosphatidyl-1D-myo-inositol (1-18:0, 2-18:1) transport, ER membrane-vacuolar membrane (reversible)
   1-phosphatidyl-1D-myo-inositol (1-18:0, 2-18:1) [vacuolar membrane] → 1-phosphatidyl-1D-myo-inositol (1-18:0, 2-18:1) [endoplasmic reticulum membrane]

2318. 1-phosphatidyl-1D-myo-inositol (1-18:0, 2-18:1) transport, ER membrane-cell envelope
   1-phosphatidyl-1D-myo-inositol (1-18:0, 2-18:1) [endoplasmic reticulum membrane] → 1-phosphatidyl-1D-myo-inositol (1-18:0, 2-18:1) [cell envelope]

2319. 1-phosphatidyl-1D-myo-inositol (1-18:0, 2-18:1) transport, ER membrane-cell envelope (reversible)
   1-phosphatidyl-1D-myo-inositol (1-18:0, 2-18:1) [cell envelope] → 1-phosphatidyl-1D-myo-inositol (1-18:0, 2-18:1) [endoplasmic reticulum membrane]

2320. 1-phosphatidyl-1D-myo-inositol (1-18:0, 2-18:1) transport, ER membrane-nucleus
   1-phosphatidyl-1D-myo-inositol (1-18:0, 2-18:1) [endoplasmic reticulum membrane] → 1-phosphatidyl-1D-myo-inositol (1-18:0, 2-18:1) [nucleus]

2321. 1-phosphatidyl-1D-myo-inositol (1-18:0, 2-18:1) transport, ER membrane-nucleus (reversible)
   1-phosphatidyl-1D-myo-inositol (1-18:0, 2-18:1) [nucleus] → 1-phosphatidyl-1D-myo-inositol (1-18:0, 2-18:1) [endoplasmic reticulum membrane]

2322. 1-phosphatidyl-1D-myo-inositol (1-18:0, 2-18:1) transport, cytoplasm-ER membrane (reversible)
   1-phosphatidyl-1D-myo-inositol (1-18:0, 2-18:1) [endoplasmic reticulum membrane] → 1-phosphatidyl-1D-myo-inositol (1-18:0, 2-18:1) [cytoplasm]

2323. 1-phosphatidyl-1D-myo-inositol (1-18:0, 2-18:1) [cytoplasm] SLIME rxn
   1-phosphatidyl-1D-myo-inositol (1-18:0, 2-18:1) → 0.865136 1-phosphatidyl-1D-myo-inositol backbone + 0.284483 C18:0 chain + 0.282467 C18:1 chain  (cytoplasm)

2324. 1-phosphatidyl-1D-myo-inositol (1-18:0, 2-18:1) transport, cytoplasm-ER membrane
   1-phosphatidyl-1D-myo-inositol (1-18:0, 2-18:1) [cytoplasm] → 1-phosphatidyl-1D-myo-inositol (1-18:0, 2-18:1) [endoplasmic reticulum membrane]

2325. lysoPI acyltransferase (1-18:0, 2-18:1), ER membrane (reversible) (No1)
   CoA [endoplasmic reticulum membrane] + 1-phosphatidyl-1D-myo-inositol (1-18:0, 2-18:1) [endoplasmic reticulum membrane] + 5.3112e-05 prot_P38226 [cytoplasm] → stearoyl-CoA [endoplasmic reticulum membrane] + sn-2-acyl-1-lysophosphatidylinositol (18:1) [endoplasmic reticulum membrane]
   Genes: CST26 [YBR042C]

2326. sn-2-acyl-1-lysophosphatidylinositol (18:1) [endoplasmic reticulum membrane] SLIME rxn
   sn-2-acyl-1-lysophosphatidylinositol (18:1) [endoplasmic reticulum membrane] → 0.592621 sn-2-acyl-1-lysophosphatidylinositol backbone [endoplasmic reticulum membrane] + 0.282467 C18:1 chain [cytoplasm]

2327. sn-2-acyl-1-lysophosphatidylinositol transport
   sn-2-acyl-1-lysophosphatidylinositol backbone [endoplasmic reticulum membrane] → sn-2-acyl-1-lysophosphatidylinositol backbone [cytoplasm]

2328. IPC synthase (PI (1-18:0, 2-18:1) ceramide-3 (C24)) (No1)
   ceramide-3 (C24) [Golgi] + 1-phosphatidyl-1D-myo-inositol (1-18:0, 2-18:1) [Golgi membrane] + 2.8144e-07 prot_P36107 [cytoplasm] + 2.8144e-07 prot_Q06346 [cytoplasm] → inositol-P-ceramide C (C24) [Golgi] + diglyceride (1-18:0, 2-18:1) [Golgi membrane]
   Genes: KEI1 [YDR367W] and AUR1 [YKL004W]

2329. IPC synthase (PI (1-18:0, 2-18:1) ceramide-3 (C26)) (No1)
   ceramide-3 (C26) [Golgi] + 1-phosphatidyl-1D-myo-inositol (1-18:0, 2-18:1) [Golgi membrane] + 2.8144e-07 prot_P36107 [cytoplasm] + 2.8144e-07 prot_Q06346 [cytoplasm] → inositol-P-ceramide C (C26) [Golgi] + diglyceride (1-18:0, 2-18:1) [Golgi membrane]
   Genes: KEI1 [YDR367W] and AUR1 [YKL004W]

2330. inositol-P-ceramide C (C26) [Golgi] SLIME rxn
   inositol-P-ceramide C (C26) [Golgi] → 0.954317 inositol-P-ceramide backbone [Golgi] + 0.284483 C18:0 chain [cytoplasm] + 0.396698 C26:0 chain [cytoplasm]

2331. IPC transport
   inositol-P-ceramide C (C26) [Golgi] → inositol-P-ceramide C (C26) [endoplasmic reticulum]

2332. IPC transport (reversible)
   inositol-P-ceramide C (C26) [endoplasmic reticulum] → inositol-P-ceramide C (C26) [Golgi]

2333. IPC synthase (PI (1-18:0, 2-18:1) ceramide-4 (C24)) (No1)
   ceramide-4 (C24) [Golgi] + 1-phosphatidyl-1D-myo-inositol (1-18:0, 2-18:1) [Golgi membrane] + 2.8144e-07 prot_P36107 [cytoplasm] + 2.8144e-07 prot_Q06346 [cytoplasm] → inositol-P-ceramide D (C24) [Golgi] + diglyceride (1-18:0, 2-18:1) [Golgi membrane]
   Genes: KEI1 [YDR367W] and AUR1 [YKL004W]

2334. inositol-P-ceramide D (C24) [Golgi] SLIME rxn
   inositol-P-ceramide D (C24) [Golgi] → 0.942262 inositol-P-ceramide backbone [Golgi] + 0.284483 C18:0 chain [cytoplasm] + 0.368644 C24:0 chain [cytoplasm]

2335. IPC transport
   inositol-P-ceramide D (C24) [Golgi] → inositol-P-ceramide D (C24) [endoplasmic reticulum]

2336. IPC transport (reversible)
   inositol-P-ceramide D (C24) [endoplasmic reticulum] → inositol-P-ceramide D (C24) [Golgi]

2337. IPC synthase (PI (1-18:0, 2-18:1) ceramide-4 (C26)) (No1)
   ceramide-4 (C26) [Golgi] + 1-phosphatidyl-1D-myo-inositol (1-18:0, 2-18:1) [Golgi membrane] + 2.8144e-07 prot_P36107 [cytoplasm] + 2.8144e-07 prot_Q06346 [cytoplasm] → inositol-P-ceramide D (C26) [Golgi] + diglyceride (1-18:0, 2-18:1) [Golgi membrane]
   Genes: KEI1 [YDR367W] and AUR1 [YKL004W]

2338. inositol-P-ceramide D (C26) [Golgi] SLIME rxn
   inositol-P-ceramide D (C26) [Golgi] → 0.970316 inositol-P-ceramide backbone [Golgi] + 0.284483 C18:0 chain [cytoplasm] + 0.396698 C26:0 chain [cytoplasm]

2339. IPC transport
   inositol-P-ceramide D (C26) [Golgi] → inositol-P-ceramide D (C26) [endoplasmic reticulum]

2340. IPC transport (reversible)
   inositol-P-ceramide D (C26) [endoplasmic reticulum] → inositol-P-ceramide D (C26) [Golgi]

2341. stearoyl-CoA transport, cytoplasm-lipid particle
   stearoyl-CoA [cytoplasm] → stearoyl-CoA [lipid particle]

2342. stearoyl-CoA transport, cytoplasm-lipid particle (reversible)
   stearoyl-CoA [lipid particle] → stearoyl-CoA [cytoplasm]

2343. sn-2-acyl-1-lysophosphatidylinositol (16:1) [endoplasmic reticulum membrane] SLIME rxn
   sn-2-acyl-1-lysophosphatidylinositol (16:1) [endoplasmic reticulum membrane] → 0.564567 sn-2-acyl-1-lysophosphatidylinositol backbone [endoplasmic reticulum membrane] + 0.254413 C16:1 chain [cytoplasm]

2344. IPC synthase (PI (1-18:0, 2-16:1) ceramide-3 (C24)) (No1)
   ceramide-3 (C24) [Golgi] + 1-phosphatidyl-1D-myo-inositol (1-18:0, 2-16:1) [Golgi membrane] + 2.8144e-07 prot_P36107 [cytoplasm] + 2.8144e-07 prot_Q06346 [cytoplasm] → inositol-P-ceramide C (C24) [Golgi] + diglyceride (1-18:0, 2-16:1) [Golgi membrane]
   Genes: KEI1 [YDR367W] and AUR1 [YKL004W]

2345. IPC synthase (PI (1-18:0, 2-16:1) ceramide-3 (C26)) (No1)
   ceramide-3 (C26) [Golgi] + 1-phosphatidyl-1D-myo-inositol (1-18:0, 2-16:1) [Golgi membrane] + 2.8144e-07 prot_P36107 [cytoplasm] + 2.8144e-07 prot_Q06346 [cytoplasm] → inositol-P-ceramide C (C26) [Golgi] + diglyceride (1-18:0, 2-16:1) [Golgi membrane]
   Genes: KEI1 [YDR367W] and AUR1 [YKL004W]

2346. IPC synthase (PI (1-18:0, 2-16:1) ceramide-4 (C24)) (No1)
   ceramide-4 (C24) [Golgi] + 1-phosphatidyl-1D-myo-inositol (1-18:0, 2-16:1) [Golgi membrane] + 2.8144e-07 prot_P36107 [cytoplasm] + 2.8144e-07 prot_Q06346 [cytoplasm] → inositol-P-ceramide D (C24) [Golgi] + diglyceride (1-18:0, 2-16:1) [Golgi membrane]
   Genes: KEI1 [YDR367W] and AUR1 [YKL004W]

2347. IPC synthase (PI (1-18:0, 2-16:1) ceramide-4 (C26)) (No1)
   ceramide-4 (C26) [Golgi] + 1-phosphatidyl-1D-myo-inositol (1-18:0, 2-16:1) [Golgi membrane] + 2.8144e-07 prot_P36107 [cytoplasm] + 2.8144e-07 prot_Q06346 [cytoplasm] → inositol-P-ceramide D (C26) [Golgi] + diglyceride (1-18:0, 2-16:1) [Golgi membrane]
   Genes: KEI1 [YDR367W] and AUR1 [YKL004W]

2348. draw_prot_P38242
   27.0349 prot_pool → prot_P38242  (cytoplasm)
   Genes: ALG14 [YBR070C]

2349. draw_prot_P38287
   44.3814 prot_pool → prot_P38287  (cytoplasm)
   Genes: CSH1 [YBR161W]

2350. draw_prot_P38298
   36.4192 prot_pool → prot_P38298  (cytoplasm)
   Genes: YPC1 [YBR183W]

2351. draw_prot_P38360
   131.874 prot_pool → prot_P38360  (cytoplasm)
   Genes: PCA1 [YBR295W]

2352. P-type cation-transporting ATPase (EC 3.6.3.3) (Cadmium resistance protein 2) (Cadmium-translocating P-type ATPase) (Cd(2+)-exporting ATPase) (No1)
   ATP [cytoplasm] + H2O [cytoplasm] + cadmium(2+) [cytoplasm] + 1.1111e-05 prot_P38360 [cytoplasm] → ADP [cytoplasm] + H+ [cytoplasm] + phosphate [cytoplasm] + cadmium(2+) [extracellular]
   Genes: PCA1 [YBR295W]

2353. draw_prot_P38620
   34.7647 prot_pool → prot_P38620  (cytoplasm)
   Genes: PRS2 [YER099C]

2354. draw_prot_P38635
   38.5814 prot_pool → prot_P38635  (cytoplasm)
   Genes: HIS2 [YFR025C]

2355. draw_prot_P38693
   52.699 prot_pool → prot_P38693  (cytoplasm)
   Genes: PHO12 [YHR215W]

2356. draw_prot_P38697
   56.5294 prot_pool → prot_P38697  (cytoplasm)
   Genes: IMD2 [YHR216W]

2357. draw_prot_P38698
   45.0509 prot_pool → prot_P38698  (cytoplasm)
   Genes: PPX1 [YHR201C]

2358. Triphosphate phosphohydrolase (No1)
   8.0283e-05 prot_P38698 + pmet_r_4403 → diphosphate + phosphate  (cytoplasm)
   Genes: PPX1 [YHR201C]

2359. draw_prot_P38703
   48.4539 prot_pool → prot_P38703  (cytoplasm)
   Genes: LAG1 [YHL003C]

2360. draw_prot_P38705
   50.3895 prot_pool → prot_P38705  (cytoplasm)
   Genes: DIA4 [YHR011W]

2361. draw_prot_P38709
   55.9996 prot_pool → prot_P38709  (cytoplasm)
   Genes: YHL012W

2362. draw_prot_P38710
   32.8228 prot_pool → prot_P38710  (cytoplasm)
   Genes: INM1 [YHR046C]

2363. draw_prot_P38744
   14.026 prot_pool → prot_P38744  (cytoplasm)
   Genes: MCO14 [YHL018W]

2364. 4a-hydroxytetrahydrobiopterin hydro-lyase (No1)
   4a-Hydroxytetrahydrobiopterin [mitochondrion] + 1.1574e-05 prot_P38744 [cytoplasm] → H2O [mitochondrion] + Dihydrobiopterin [mitochondrion]
   Genes: MCO14 [YHL018W]

2365. 4a-hydroxytetrahydrobiopterin hydro-lyase (reversible) (No1)
   H2O [mitochondrion] + Dihydrobiopterin [mitochondrion] + 1.1574e-05 prot_P38744 [cytoplasm] → 4a-Hydroxytetrahydrobiopterin [mitochondrion]
   Genes: MCO14 [YHL018W]

2366. draw_prot_P38773
   27.1647 prot_pool → prot_P38773  (cytoplasm)
   Genes: DOG2 [YHR043C]

2367. 2-Deoxy-D-glucose 6-phosphate phosphohydrolase (No1)
   pmet_r_4191 + 3.3347e-07 prot_P38773 → phosphate + 2-deoxy-D-glucose  (cytoplasm)
   Genes: DOG2 [YHR043C]

2368. 2-Deoxy-D-glucose 6-phosphate phosphohydrolase (reversible) (arm)
   phosphate + 2-deoxy-D-glucose → pmet_r_4191_REV  (cytoplasm)
   Genes: DOG2 [YHR043C] or DOG1 [YHR044C]

2369. 2-Deoxy-D-glucose 6-phosphate phosphohydrolase (reversible) (No1)
   3.3347e-07 prot_P38773 + pmet_r_4191_REV → H2O + 2-deoxy-D-glucose 6-phosphate  (cytoplasm)
   Genes: DOG2 [YHR043C]

2370. 2-Deoxy-D-glucose 6-phosphate phosphohydrolase (arm)
   H2O + 2-deoxy-D-glucose 6-phosphate → pmet_r_4191  (cytoplasm)
   Genes: DOG2 [YHR043C] or DOG1 [YHR044C]

2371. 2-Deoxy-D-glucose 6-phosphate phosphohydrolase (No2)
   pmet_r_4191 + 3.3347e-07 prot_P38774 → phosphate + 2-deoxy-D-glucose  (cytoplasm)
   Genes: DOG1 [YHR044C]

2372. 2-Deoxy-D-glucose 6-phosphate phosphohydrolase (reversible) (No2)
   3.3347e-07 prot_P38774 + pmet_r_4191_REV → H2O + 2-deoxy-D-glucose 6-phosphate  (cytoplasm)
   Genes: DOG1 [YHR044C]

2373. draw_prot_P38774
   27.0995 prot_pool → prot_P38774  (cytoplasm)
   Genes: DOG1 [YHR044C]

2374. draw_prot_P38787
   42.8208 prot_pool → prot_P38787  (cytoplasm)
   Genes: PAN5 [YHR063C]

2375. draw_prot_P38790
   33.0548 prot_pool → prot_P38790  (cytoplasm)
   Genes: HTD2 [YHR067W]

2376. 3-hydroxyacyl-thioester dehydratase (trans-but-2-enoyl-ACP) (No1)
   3-hydroxybutanoyl-ACP [mitochondrion] + 2.9551e-10 prot_P38790 [cytoplasm] → H2O [mitochondrion] + trans-but-2-enoyl-ACP [mitochondrion]
   Genes: HTD2 [YHR067W]

2377. 3-hydroxyacyl-thioester dehydratase (trans-but-2-enoyl-ACP) (reversible) (No1)
   H2O [mitochondrion] + trans-but-2-enoyl-ACP [mitochondrion] + 2.9551e-10 prot_P38790 [cytoplasm] → 3-hydroxybutanoyl-ACP [mitochondrion]
   Genes: HTD2 [YHR067W]

2378. 3-hydroxyacyl-thioester dehydratase (trans-hex-2-enoyl-ACP) (No1)
   3-hydroxyhexanoyl-ACP [mitochondrion] + 2.9551e-10 prot_P38790 [cytoplasm] → H2O [mitochondrion] + trans-hex-2-enoyl-ACP [mitochondrion]
   Genes: HTD2 [YHR067W]

2379. 3-hydroxyacyl-thioester dehydratase (trans-hex-2-enoyl-ACP) (reversible) (No1)
   H2O [mitochondrion] + trans-hex-2-enoyl-ACP [mitochondrion] + 2.9551e-10 prot_P38790 [cytoplasm] → 3-hydroxyhexanoyl-ACP [mitochondrion]
   Genes: HTD2 [YHR067W]

2380. 3-hydroxyacyl-thioester dehydratase (trans-oct-2-enoyl-ACP) (No1)
   3-hydroxyoctanoyl-ACP [mitochondrion] + 2.9551e-10 prot_P38790 [cytoplasm] → H2O [mitochondrion] + trans-oct-2-enoyl-ACP [mitochondrion]
   Genes: HTD2 [YHR067W]

2381. 3-hydroxyacyl-thioester dehydratase (trans-oct-2-enoyl-ACP) (reversible) (No1)
   H2O [mitochondrion] + trans-oct-2-enoyl-ACP [mitochondrion] + 2.9551e-10 prot_P38790 [cytoplasm] → 3-hydroxyoctanoyl-ACP [mitochondrion]
   Genes: HTD2 [YHR067W]

2382. draw_prot_P38812
   20.9449 prot_pool → prot_P38812  (cytoplasm)
   Genes: GEP4 [YHR100C]

2383. draw_prot_P38818
   68.2836 prot_pool → prot_P38818  (cytoplasm)
   Genes: CTM1 [YHR109W]

2384. draw_prot_P38827
   123.911 prot_pool → prot_P38827  (cytoplasm)
   Genes: SET1 [YHR119W]

2385. S-Adenosyl-L-methionine:histone-L-lysine N6-methyltransferase (No1)
   pmet_r_4193 [nucleus] + 0.0073099 prot_P38827 [cytoplasm] → H+ [nucleus] + S-adenosyl-L-homocysteine [nucleus] + N6-methyl-L-lysine-[histone] [nucleus]
   Genes: SET1 [YHR119W]

2386. S-Adenosyl-L-methionine:histone-L-lysine N6-methyltransferase (reversible) (arm)
   H+ + S-adenosyl-L-homocysteine + N6-methyl-L-lysine-[histone] → pmet_r_4193_REV  (nucleus)
   Genes: SET1 [YHR119W] or DOT1 [YDR440W] or SET2 [YJL168C]

2387. S-Adenosyl-L-methionine:histone-L-lysine N6-methyltransferase (reversible) (No1)
   0.0073099 prot_P38827 [cytoplasm] + pmet_r_4193_REV [nucleus] → S-adenosyl-L-methionine [nucleus] + L-lysine-[histone] [nucleus]
   Genes: SET1 [YHR119W]

2388. S-Adenosyl-L-methionine:histone-L-lysine N6-methyltransferase (arm)
   S-adenosyl-L-methionine + L-lysine-[histone] → pmet_r_4193  (nucleus)
   Genes: SET1 [YHR119W] or DOT1 [YDR440W] or SET2 [YJL168C]

2389. S-Adenosyl-L-methionine:histone-L-lysine N6-methyltransferase (No2)
   pmet_r_4193 [nucleus] + 0.0073099 prot_Q04089 [cytoplasm] → H+ [nucleus] + S-adenosyl-L-homocysteine [nucleus] + N6-methyl-L-lysine-[histone] [nucleus]
   Genes: DOT1 [YDR440W]

2390. S-Adenosyl-L-methionine:histone-L-lysine N6-methyltransferase (No3)
   pmet_r_4193 [nucleus] + 0.0073099 prot_P46995 [cytoplasm] → H+ [nucleus] + S-adenosyl-L-homocysteine [nucleus] + N6-methyl-L-lysine-[histone] [nucleus]
   Genes: SET2 [YJL168C]

2391. S-Adenosyl-L-methionine:histone-L-lysine N6-methyltransferase (reversible) (No2)
   0.0073099 prot_Q04089 [cytoplasm] + pmet_r_4193_REV [nucleus] → S-adenosyl-L-methionine [nucleus] + L-lysine-[histone] [nucleus]
   Genes: DOT1 [YDR440W]

2392. S-Adenosyl-L-methionine:histone-L-lysine N6-methyltransferase (reversible) (No3)
   0.0073099 prot_P46995 [cytoplasm] + pmet_r_4193_REV [nucleus] → S-adenosyl-L-methionine [nucleus] + L-lysine-[histone] [nucleus]
   Genes: SET2 [YJL168C]

2393. draw_prot_P38913
   35.5458 prot_pool → prot_P38913  (cytoplasm)
   Genes: FAD1 [YDL045C]

2394. FMN adenylyltransferase (No1)
   ATP [mitochondrion] + FMN [mitochondrion] + H+ [mitochondrion] + 0.33548 prot_P38913 [cytoplasm] → diphosphate [mitochondrion] + FAD [mitochondrion]
   Genes: FAD1 [YDL045C]

2395. draw_prot_P38929
   130.86 prot_pool → prot_P38929  (cytoplasm)
   Genes: PMC1 [YGL006W]

2396. Calcium-transporting ATPase 2 (EC 3.6.3.8) (Vacuolar Ca(2+)-ATPase) (No1)
   H2O [vacuole] + Ca(2+) [cytoplasm] + ATP [vacuole] + 2.1368e-06 prot_P38929 [cytoplasm] → H+ [vacuole] + phosphate [vacuole] + Ca(2+) [vacuole] + ADP [vacuole]
   Genes: PMC1 [YGL006W]

2397. draw_prot_P38954
   60.8726 prot_pool → prot_P38954  (cytoplasm)
   Genes: IPT1 [YDR072C]

2398. draw_prot_P38992
   40.7337 prot_pool → prot_P38992  (cytoplasm)
   Genes: SUR2 [YDR297W]

2399. draw_prot_P38993
   72.3591 prot_pool → prot_P38993  (cytoplasm)
   Genes: FET3 [YMR058W]

2400. draw_prot_P38994
   89.3196 prot_pool → prot_P38994  (cytoplasm)
   Genes: MSS4 [YDR208W]

2401. draw_prot_P38995
   109.828 prot_pool → prot_P38995  (cytoplasm)
   Genes: CCC2 [YDR270W]

2402. Copper-transporting ATPase (EC 3.6.3.54) (Cu(2+)-ATPase) (No1)
   ATP [cytoplasm] + H2O [cytoplasm] + Cu2(+) [cytoplasm] + 1.1111e-05 prot_P38995 [cytoplasm] → ADP [cytoplasm] + H+ [cytoplasm] + phosphate [cytoplasm] + Cu2(+) [Golgi]
   Genes: CCC2 [YDR270W]

2403. draw_prot_P39006
   56.5942 prot_pool → prot_P39006  (cytoplasm)
   Genes: PSD1 [YNL169C]

2404. draw_prot_P39007
   81.5281 prot_pool → prot_P39007  (cytoplasm)
   Genes: STT3 [YGL022W]

2405. draw_prot_P39104
   119.922 prot_pool → prot_P39104  (cytoplasm)
   Genes: PIK1 [YNL267W]

2406. draw_prot_P39109
   171.12 prot_pool → prot_P39109  (cytoplasm)
   Genes: YCF1 [YDR135C]

2407. draw_prot_P39111
   13.461 prot_pool → prot_P39111  (cytoplasm)
   Genes: VMA7 [YGR020C]

2408. draw_prot_P39525
   47.5548 prot_pool → prot_P39525  (cytoplasm)
   Genes: CEM1 [YER061C]

2409. draw_prot_P39540
   36.2334 prot_pool → prot_P39540  (cytoplasm)
   Genes: ELO1 [YJL196C]

2410. draw_prot_P39713
   46.0981 prot_pool → prot_P39713  (cytoplasm)
   Genes: BDH2 [YAL061W]

2411. (R)-Acetoin:NAD+ oxidoreductase (No1)
   (R)-acetoin + NAD + 1.8519e-06 prot_P39713 → H+ + NADH + diacetyl  (cytoplasm)
   Genes: BDH2 [YAL061W]

2412. (R)-Acetoin:NAD+ oxidoreductase (reversible) (No1)
   H+ + NADH + diacetyl + 1.5347e-05 prot_P39713 → (R)-acetoin + NAD  (cytoplasm)
   Genes: BDH2 [YAL061W]

2413. Probable diacetyl reductase [(R)-acetoin forming] 2 (EC 1.1.1.303) (No1)
   NAD [nucleus] + (R)-acetoin [nucleus] + 1.8519e-06 prot_P39713 [cytoplasm] → H+ [cytoplasm] + diacetyl [nucleus] + NADH [nucleus]
   Genes: BDH2 [YAL061W]

2414. Probable diacetyl reductase [(R)-acetoin forming] 2 (EC 1.1.1.303) (reversible) (No1)
   H+ [cytoplasm] + diacetyl [nucleus] + NADH [nucleus] + 1.5347e-05 prot_P39713 [cytoplasm] → NAD [nucleus] + (R)-acetoin [nucleus]
   Genes: BDH2 [YAL061W]

2415. draw_prot_P39965
   65.8796 prot_pool → prot_P39965  (cytoplasm)
   Genes: AIM10 [YER087W]

2416. L-proline:tRNA(Pro) ligase (AMP-forming) (No1)
   ATP [mitochondrion] + L-proline [mitochondrion] + tRNA(Pro) [mitochondrion] + 4.9603e-05 prot_P39965 [cytoplasm] → AMP [mitochondrion] + diphosphate [mitochondrion] + Pro-tRNA(Pro) [mitochondrion]
   Genes: AIM10 [YER087W]

2417. draw_prot_P39979
   18.8141 prot_pool → prot_P39979  (cytoplasm)
   Genes: HPA3 [YEL066W]

2418. draw_prot_P39988
   35.5588 prot_pool → prot_P39988  (cytoplasm)
   Genes: BUD16 [YEL029C]

2419. draw_prot_P40009
   71.8513 prot_pool → prot_P40009  (cytoplasm)
   Genes: YND1 [YER005W]

2420. draw_prot_P40012
   59.7023 prot_pool → prot_P40012  (cytoplasm)
   Genes: HEM14 [YER014W]

2421. draw_prot_P40015
   53.94 prot_pool → prot_P40015  (cytoplasm)
   Genes: ISC1 [YER019W]

2422. draw_prot_P40025
   37.7185 prot_pool → prot_P40025  (cytoplasm)
   Genes: PHM8 [YER037W]

2423. draw_prot_P40086
   54.6579 prot_pool → prot_P40086  (cytoplasm)
   Genes: COX15 [YER141W]

2424. draw_prot_P40099
   24.0586 prot_pool → prot_P40099  (cytoplasm)
   Genes: FAU1 [YER183C]

2425. 5-formethyltetrahydrofolate cyclo-ligase (No1)
   5-formyltetrahydrofolic acid [mitochondrion] + ATP [mitochondrion] + 0.00027778 prot_P40099 [cytoplasm] → 5,10-methenyl-THF [mitochondrion] + ADP [mitochondrion] + phosphate [mitochondrion]
   Genes: FAU1 [YER183C]

2426. 5-formyltetrahydrofolate:10-formyltetrahydrofolate isomerase (No1)
   5-formyltetrahydrofolic acid + ATP + H2O + 0.00027778 prot_P40099 → 10-formyl-THF + ADP + H+ + phosphate  (cytoplasm)
   Genes: FAU1 [YER183C]

2427. L-tyrosine N-formyltransferase
   10-formyl-THF + L-tyrosine → H+ + N-formyl-L-tyrosine + THF  (cytoplasm)
   Genes: DIT1 [YDR403W]

2428. draw_prot_P40308
   73.6118 prot_pool → prot_P40308  (cytoplasm)
   Genes: TGL3 [YMR313C]

2429. draw_prot_P40345
   75.3924 prot_pool → prot_P40345  (cytoplasm)
   Genes: LRO1 [YNR008W]

2430. draw_prot_P40350
   38.3464 prot_pool → prot_P40350  (cytoplasm)
   Genes: ALG5 [YPL227C]

2431. draw_prot_P40351
   67.3842 prot_pool → prot_P40351  (cytoplasm)
   Genes: ALG8 [YOR067C]

2432. draw_prot_P40353
   61.0353 prot_pool → prot_P40353  (cytoplasm)
   Genes: ATF1 [YOR377W]

2433. draw_prot_P40360
   65.6095 prot_pool → prot_P40360  (cytoplasm)
   Genes: ARG2 [YJL071W]

2434. draw_prot_P40433
   93.4162 prot_pool → prot_P40433  (cytoplasm)
   Genes: PFK26 [YIL107C]

2435. draw_prot_P40459
   35.0319 prot_pool → prot_P40459  (cytoplasm)
   Genes: PAN6 [YIL145C]

2436. draw_prot_P40545
   29.5562 prot_pool → prot_P40545  (cytoplasm)
   Genes: HIS6 [YIL020C]

2437. draw_prot_P40559
   108.428 prot_pool → prot_P40559  (cytoplasm)
   Genes: INP51 [YIL002C]

2438. draw_prot_P40581
   18.6412 prot_pool → prot_P40581  (cytoplasm)
   Genes: HYR1 [YIR037W]

2439. draw_prot_P40582
   26.7946 prot_pool → prot_P40582  (cytoplasm)
   Genes: GTT1 [YIR038C]

2440. Glutathione S-transferase 1 (EC 2.5.1.18) (GST-I) (No1)
   RX [endoplasmic reticulum] + glutathione [endoplasmic reticulum] + 2.5184e-05 prot_P40582 [cytoplasm] → HX [endoplasmic reticulum] + R-S-glutathione [endoplasmic reticulum]
   Genes: GTT1 [YIR038C]

2441. Glutathione S-transferase 1 (EC 2.5.1.18) (GST-I) (reversible) (No1)
   HX [endoplasmic reticulum] + R-S-glutathione [endoplasmic reticulum] + 7.2755e-06 prot_P40582 [cytoplasm] → RX [endoplasmic reticulum] + glutathione [endoplasmic reticulum]
   Genes: GTT1 [YIR038C]

2442. draw_prot_P40857
   24.5105 prot_pool → prot_P40857  (cytoplasm)
   Genes: PHS1 [YJL097W]

2443. draw_prot_P40884
   67.556 prot_pool → prot_P40884  (cytoplasm)
   Genes: IMA5 [YJL216C]

2444. draw_prot_P40975
   4.848 prot_pool → prot_P40975  (cytoplasm)
   Genes: PMP2 [YEL017C-A]

2445. draw_prot_P40988
   62.7913 prot_pool → prot_P40988  (cytoplasm)
   Genes: FET4 [YMR319C]

2446. draw_prot_P41734
   27.3459 prot_pool → prot_P41734  (cytoplasm)
   Genes: IAH1 [YOR126C]

2447. draw_prot_P41735
   26.0594 prot_pool → prot_P41735  (cytoplasm)
   Genes: CAT5 [YOR125C]

2448. draw_prot_P41835
   58.0581 prot_pool → prot_P41835  (cytoplasm)
   Genes: THI6 [YPL214C]

2449. draw_prot_P42222
   47.3122 prot_pool → prot_P42222  (cytoplasm)
   Genes: ERR3 [YMR323W]

2450. draw_prot_P42826
   68.3202 prot_pool → prot_P42826  (cytoplasm)
   Genes: XKS1 [YGR194C]

2451. draw_prot_P42837
   101.745 prot_pool → prot_P42837  (cytoplasm)
   Genes: FIG4 [YNL325C]

2452. PI 3,5-P2 phosphatase (1-16:0, 2-16:1), vacuolar membrane (No1)
   H2O [vacuolar membrane] + 1-phosphatidyl-1D-myo-inositol 3,5-bisphosphate (1-16:0, 2-16:1) [vacuolar membrane] + 3.3347e-07 prot_P42837 [cytoplasm] + 3.3347e-07 prot_Q06708 [cytoplasm] → phosphate [vacuolar membrane] + 1-phosphatidyl-1D-myo-inositol 3-phosphate (1-16:0, 2-16:1) [vacuolar membrane]
   Genes: VAC14 [YLR386W] and FIG4 [YNL325C]

2453. 1-phosphatidyl-1D-myo-inositol 3-phosphate (1-16:0, 2-16:1) transport, vacuolar membrane-ER membrane
   1-phosphatidyl-1D-myo-inositol 3-phosphate (1-16:0, 2-16:1) [vacuolar membrane] → 1-phosphatidyl-1D-myo-inositol 3-phosphate (1-16:0, 2-16:1) [endoplasmic reticulum membrane]

2454. 1-phosphatidyl-1D-myo-inositol 3-phosphate (1-16:0, 2-16:1) transport, vacuolar membrane-ER membrane (reversible)
   1-phosphatidyl-1D-myo-inositol 3-phosphate (1-16:0, 2-16:1) [endoplasmic reticulum membrane] → 1-phosphatidyl-1D-myo-inositol 3-phosphate (1-16:0, 2-16:1) [vacuolar membrane]

2455. 1-phosphatidyl-1D-myo-inositol 3-phosphate (1-16:0, 2-16:1) transport, vacuolar membrane-Golgi membrane
   1-phosphatidyl-1D-myo-inositol 3-phosphate (1-16:0, 2-16:1) [vacuolar membrane] → 1-phosphatidyl-1D-myo-inositol 3-phosphate (1-16:0, 2-16:1) [Golgi membrane]

2456. 1-phosphatidyl-1D-myo-inositol 3-phosphate (1-16:0, 2-16:1) transport, vacuolar membrane-Golgi membrane (reversible)
   1-phosphatidyl-1D-myo-inositol 3-phosphate (1-16:0, 2-16:1) [Golgi membrane] → 1-phosphatidyl-1D-myo-inositol 3-phosphate (1-16:0, 2-16:1) [vacuolar membrane]

2457. PI 3,5-P2 phosphatase (1-16:1, 2-16:1), vacuolar membrane (No1)
   H2O [vacuolar membrane] + 1-phosphatidyl-1D-myo-inositol 3,5-bisphosphate (1-16:1, 2-16:1) [vacuolar membrane] + 3.3347e-07 prot_P42837 [cytoplasm] + 3.3347e-07 prot_Q06708 [cytoplasm] → phosphate [vacuolar membrane] + 1-phosphatidyl-1D-myo-inositol 3-phosphate (1-16:1, 2-16:1) [vacuolar membrane]
   Genes: VAC14 [YLR386W] and FIG4 [YNL325C]

2458. 1-phosphatidyl-1D-myo-inositol 3-phosphate (1-16:1, 2-16:1) transport, vacuolar membrane-ER membrane
   1-phosphatidyl-1D-myo-inositol 3-phosphate (1-16:1, 2-16:1) [vacuolar membrane] → 1-phosphatidyl-1D-myo-inositol 3-phosphate (1-16:1, 2-16:1) [endoplasmic reticulum membrane]

2459. 1-phosphatidyl-1D-myo-inositol 3-phosphate (1-16:1, 2-16:1) transport, vacuolar membrane-ER membrane (reversible)
   1-phosphatidyl-1D-myo-inositol 3-phosphate (1-16:1, 2-16:1) [endoplasmic reticulum membrane] → 1-phosphatidyl-1D-myo-inositol 3-phosphate (1-16:1, 2-16:1) [vacuolar membrane]

2460. 1-phosphatidyl-1D-myo-inositol 3-phosphate (1-16:1, 2-16:1) transport, vacuolar membrane-Golgi membrane
   1-phosphatidyl-1D-myo-inositol 3-phosphate (1-16:1, 2-16:1) [vacuolar membrane] → 1-phosphatidyl-1D-myo-inositol 3-phosphate (1-16:1, 2-16:1) [Golgi membrane]

2461. 1-phosphatidyl-1D-myo-inositol 3-phosphate (1-16:1, 2-16:1) transport, vacuolar membrane-Golgi membrane (reversible)
   1-phosphatidyl-1D-myo-inositol 3-phosphate (1-16:1, 2-16:1) [Golgi membrane] → 1-phosphatidyl-1D-myo-inositol 3-phosphate (1-16:1, 2-16:1) [vacuolar membrane]

2462. PI 3,5-P2 phosphatase (1-18:0, 2-16:1), vacuolar membrane (No1)
   H2O [vacuolar membrane] + 1-phosphatidyl-1D-myo-inositol 3,5-bisphosphate (1-18:0, 2-16:1) [vacuolar membrane] + 3.3347e-07 prot_P42837 [cytoplasm] + 3.3347e-07 prot_Q06708 [cytoplasm] → phosphate [vacuolar membrane] + 1-phosphatidyl-1D-myo-inositol 3-phosphate (1-18:0, 2-16:1) [vacuolar membrane]
   Genes: VAC14 [YLR386W] and FIG4 [YNL325C]

2463. 1-phosphatidyl-1D-myo-inositol 3-phosphate (1-18:0, 2-16:1) transport, vacuolar membrane-ER membrane
   1-phosphatidyl-1D-myo-inositol 3-phosphate (1-18:0, 2-16:1) [vacuolar membrane] → 1-phosphatidyl-1D-myo-inositol 3-phosphate (1-18:0, 2-16:1) [endoplasmic reticulum membrane]

2464. 1-phosphatidyl-1D-myo-inositol 3-phosphate (1-18:0, 2-16:1) transport, vacuolar membrane-ER membrane (reversible)
   1-phosphatidyl-1D-myo-inositol 3-phosphate (1-18:0, 2-16:1) [endoplasmic reticulum membrane] → 1-phosphatidyl-1D-myo-inositol 3-phosphate (1-18:0, 2-16:1) [vacuolar membrane]

2465. 1-phosphatidyl-1D-myo-inositol 3-phosphate (1-18:0, 2-16:1) transport, vacuolar membrane-Golgi membrane
   1-phosphatidyl-1D-myo-inositol 3-phosphate (1-18:0, 2-16:1) [vacuolar membrane] → 1-phosphatidyl-1D-myo-inositol 3-phosphate (1-18:0, 2-16:1) [Golgi membrane]

2466. 1-phosphatidyl-1D-myo-inositol 3-phosphate (1-18:0, 2-16:1) transport, vacuolar membrane-Golgi membrane (reversible)
   1-phosphatidyl-1D-myo-inositol 3-phosphate (1-18:0, 2-16:1) [Golgi membrane] → 1-phosphatidyl-1D-myo-inositol 3-phosphate (1-18:0, 2-16:1) [vacuolar membrane]

2467. PI 3,5-P2 phosphatase (1-18:1, 2-16:1), vacuolar membrane (No1)
   H2O [vacuolar membrane] + 1-phosphatidyl-1D-myo-inositol 3,5-bisphosphate (1-18:1, 2-16:1) [vacuolar membrane] + 3.3347e-07 prot_P42837 [cytoplasm] + 3.3347e-07 prot_Q06708 [cytoplasm] → phosphate [vacuolar membrane] + 1-phosphatidyl-1D-myo-inositol 3-phosphate (1-18:1, 2-16:1) [vacuolar membrane]
   Genes: VAC14 [YLR386W] and FIG4 [YNL325C]

2468. 1-phosphatidyl-1D-myo-inositol 3-phosphate (1-18:1, 2-16:1) transport, vacuolar membrane-ER membrane
   1-phosphatidyl-1D-myo-inositol 3-phosphate (1-18:1, 2-16:1) [vacuolar membrane] → 1-phosphatidyl-1D-myo-inositol 3-phosphate (1-18:1, 2-16:1) [endoplasmic reticulum membrane]

2469. 1-phosphatidyl-1D-myo-inositol 3-phosphate (1-18:1, 2-16:1) transport, vacuolar membrane-ER membrane (reversible)
   1-phosphatidyl-1D-myo-inositol 3-phosphate (1-18:1, 2-16:1) [endoplasmic reticulum membrane] → 1-phosphatidyl-1D-myo-inositol 3-phosphate (1-18:1, 2-16:1) [vacuolar membrane]

2470. 1-phosphatidyl-1D-myo-inositol 3-phosphate (1-18:1, 2-16:1) transport, vacuolar membrane-Golgi membrane
   1-phosphatidyl-1D-myo-inositol 3-phosphate (1-18:1, 2-16:1) [vacuolar membrane] → 1-phosphatidyl-1D-myo-inositol 3-phosphate (1-18:1, 2-16:1) [Golgi membrane]

2471. 1-phosphatidyl-1D-myo-inositol 3-phosphate (1-18:1, 2-16:1) transport, vacuolar membrane-Golgi membrane (reversible)
   1-phosphatidyl-1D-myo-inositol 3-phosphate (1-18:1, 2-16:1) [Golgi membrane] → 1-phosphatidyl-1D-myo-inositol 3-phosphate (1-18:1, 2-16:1) [vacuolar membrane]

2472. PI 3,5-P2 phosphatase (1-16:0, 2-18:1), vacuolar membrane (No1)
   H2O [vacuolar membrane] + 1-phosphatidyl-1D-myo-inositol 3,5-bisphosphate (1-16:0, 2-18:1) [vacuolar membrane] + 3.3347e-07 prot_P42837 [cytoplasm] + 3.3347e-07 prot_Q06708 [cytoplasm] → phosphate [vacuolar membrane] + 1-phosphatidyl-1D-myo-inositol 3-phosphate (1-16:0, 2-18:1) [vacuolar membrane]
   Genes: VAC14 [YLR386W] and FIG4 [YNL325C]

2473. 1-phosphatidyl-1D-myo-inositol 3-phosphate (1-16:0, 2-18:1) transport, vacuolar membrane-ER membrane
   1-phosphatidyl-1D-myo-inositol 3-phosphate (1-16:0, 2-18:1) [vacuolar membrane] → 1-phosphatidyl-1D-myo-inositol 3-phosphate (1-16:0, 2-18:1) [endoplasmic reticulum membrane]

2474. 1-phosphatidyl-1D-myo-inositol 3-phosphate (1-16:0, 2-18:1) transport, vacuolar membrane-ER membrane (reversible)
   1-phosphatidyl-1D-myo-inositol 3-phosphate (1-16:0, 2-18:1) [endoplasmic reticulum membrane] → 1-phosphatidyl-1D-myo-inositol 3-phosphate (1-16:0, 2-18:1) [vacuolar membrane]

2475. 1-phosphatidyl-1D-myo-inositol 3-phosphate (1-16:0, 2-18:1) transport, vacuolar membrane-Golgi membrane
   1-phosphatidyl-1D-myo-inositol 3-phosphate (1-16:0, 2-18:1) [vacuolar membrane] → 1-phosphatidyl-1D-myo-inositol 3-phosphate (1-16:0, 2-18:1) [Golgi membrane]

2476. 1-phosphatidyl-1D-myo-inositol 3-phosphate (1-16:0, 2-18:1) transport, vacuolar membrane-Golgi membrane (reversible)
   1-phosphatidyl-1D-myo-inositol 3-phosphate (1-16:0, 2-18:1) [Golgi membrane] → 1-phosphatidyl-1D-myo-inositol 3-phosphate (1-16:0, 2-18:1) [vacuolar membrane]

2477. PI 3,5-P2 phosphatase (1-16:1, 2-18:1), vacuolar membrane (No1)
   H2O [vacuolar membrane] + 1-phosphatidyl-1D-myo-inositol 3,5-bisphosphate (1-16:1, 2-18:1) [vacuolar membrane] + 3.3347e-07 prot_P42837 [cytoplasm] + 3.3347e-07 prot_Q06708 [cytoplasm] → phosphate [vacuolar membrane] + 1-phosphatidyl-1D-myo-inositol 3-phosphate (1-16:1, 2-18:1) [vacuolar membrane]
   Genes: VAC14 [YLR386W] and FIG4 [YNL325C]

2478. 1-phosphatidyl-1D-myo-inositol 3-phosphate (1-16:1, 2-18:1) transport, vacuolar membrane-ER membrane
   1-phosphatidyl-1D-myo-inositol 3-phosphate (1-16:1, 2-18:1) [vacuolar membrane] → 1-phosphatidyl-1D-myo-inositol 3-phosphate (1-16:1, 2-18:1) [endoplasmic reticulum membrane]

2479. 1-phosphatidyl-1D-myo-inositol 3-phosphate (1-16:1, 2-18:1) transport, vacuolar membrane-ER membrane (reversible)
   1-phosphatidyl-1D-myo-inositol 3-phosphate (1-16:1, 2-18:1) [endoplasmic reticulum membrane] → 1-phosphatidyl-1D-myo-inositol 3-phosphate (1-16:1, 2-18:1) [vacuolar membrane]

2480. 1-phosphatidyl-1D-myo-inositol 3-phosphate (1-16:1, 2-18:1) transport, vacuolar membrane-Golgi membrane
   1-phosphatidyl-1D-myo-inositol 3-phosphate (1-16:1, 2-18:1) [vacuolar membrane] → 1-phosphatidyl-1D-myo-inositol 3-phosphate (1-16:1, 2-18:1) [Golgi membrane]

2481. 1-phosphatidyl-1D-myo-inositol 3-phosphate (1-16:1, 2-18:1) transport, vacuolar membrane-Golgi membrane (reversible)
   1-phosphatidyl-1D-myo-inositol 3-phosphate (1-16:1, 2-18:1) [Golgi membrane] → 1-phosphatidyl-1D-myo-inositol 3-phosphate (1-16:1, 2-18:1) [vacuolar membrane]

2482. PI 3,5-P2 phosphatase (1-18:0, 2-18:1), vacuolar membrane (No1)
   H2O [vacuolar membrane] + 1-phosphatidyl-1D-myo-inositol 3,5-bisphosphate (1-18:0, 2-18:1) [vacuolar membrane] + 3.3347e-07 prot_P42837 [cytoplasm] + 3.3347e-07 prot_Q06708 [cytoplasm] → phosphate [vacuolar membrane] + 1-phosphatidyl-1D-myo-inositol 3-phosphate (1-18:0, 2-18:1) [vacuolar membrane]
   Genes: VAC14 [YLR386W] and FIG4 [YNL325C]

2483. 1-phosphatidyl-1D-myo-inositol 3-phosphate (1-18:0, 2-18:1) transport, vacuolar membrane-ER membrane
   1-phosphatidyl-1D-myo-inositol 3-phosphate (1-18:0, 2-18:1) [vacuolar membrane] → 1-phosphatidyl-1D-myo-inositol 3-phosphate (1-18:0, 2-18:1) [endoplasmic reticulum membrane]

2484. 1-phosphatidyl-1D-myo-inositol 3-phosphate (1-18:0, 2-18:1) transport, vacuolar membrane-ER membrane (reversible)
   1-phosphatidyl-1D-myo-inositol 3-phosphate (1-18:0, 2-18:1) [endoplasmic reticulum membrane] → 1-phosphatidyl-1D-myo-inositol 3-phosphate (1-18:0, 2-18:1) [vacuolar membrane]

2485. 1-phosphatidyl-1D-myo-inositol 3-phosphate (1-18:0, 2-18:1) transport, vacuolar membrane-Golgi membrane
   1-phosphatidyl-1D-myo-inositol 3-phosphate (1-18:0, 2-18:1) [vacuolar membrane] → 1-phosphatidyl-1D-myo-inositol 3-phosphate (1-18:0, 2-18:1) [Golgi membrane]

2486. 1-phosphatidyl-1D-myo-inositol 3-phosphate (1-18:0, 2-18:1) transport, vacuolar membrane-Golgi membrane (reversible)
   1-phosphatidyl-1D-myo-inositol 3-phosphate (1-18:0, 2-18:1) [Golgi membrane] → 1-phosphatidyl-1D-myo-inositol 3-phosphate (1-18:0, 2-18:1) [vacuolar membrane]

2487. PI 3,5-P2 phosphatase (1-18:1, 2-18:1), vacuolar membrane (No1)
   H2O [vacuolar membrane] + 1-phosphatidyl-1D-myo-inositol 3,5-bisphosphate (1-18:1, 2-18:1) [vacuolar membrane] + 3.3347e-07 prot_P42837 [cytoplasm] + 3.3347e-07 prot_Q06708 [cytoplasm] → phosphate [vacuolar membrane] + 1-phosphatidyl-1D-myo-inositol 3-phosphate (1-18:1, 2-18:1) [vacuolar membrane]
   Genes: VAC14 [YLR386W] and FIG4 [YNL325C]

2488. 1-phosphatidyl-1D-myo-inositol 3-phosphate (1-18:1, 2-18:1) transport, vacuolar membrane-ER membrane
   1-phosphatidyl-1D-myo-inositol 3-phosphate (1-18:1, 2-18:1) [vacuolar membrane] → 1-phosphatidyl-1D-myo-inositol 3-phosphate (1-18:1, 2-18:1) [endoplasmic reticulum membrane]

2489. 1-phosphatidyl-1D-myo-inositol 3-phosphate (1-18:1, 2-18:1) transport, vacuolar membrane-ER membrane (reversible)
   1-phosphatidyl-1D-myo-inositol 3-phosphate (1-18:1, 2-18:1) [endoplasmic reticulum membrane] → 1-phosphatidyl-1D-myo-inositol 3-phosphate (1-18:1, 2-18:1) [vacuolar membrane]

2490. 1-phosphatidyl-1D-myo-inositol 3-phosphate (1-18:1, 2-18:1) transport, vacuolar membrane-Golgi membrane
   1-phosphatidyl-1D-myo-inositol 3-phosphate (1-18:1, 2-18:1) [vacuolar membrane] → 1-phosphatidyl-1D-myo-inositol 3-phosphate (1-18:1, 2-18:1) [Golgi membrane]

2491. 1-phosphatidyl-1D-myo-inositol 3-phosphate (1-18:1, 2-18:1) transport, vacuolar membrane-Golgi membrane (reversible)
   1-phosphatidyl-1D-myo-inositol 3-phosphate (1-18:1, 2-18:1) [Golgi membrane] → 1-phosphatidyl-1D-myo-inositol 3-phosphate (1-18:1, 2-18:1) [vacuolar membrane]

2492. draw_prot_P42884
   41.9906 prot_pool → prot_P42884  (cytoplasm)
   Genes: AAD14 [YNL331C]

2493. draw_prot_P42941
   34.2068 prot_pool → prot_P42941  (cytoplasm)
   Genes: SER2 [YGR208W]

2494. draw_prot_P42951
   70.2161 prot_pool → prot_P42951  (cytoplasm)
   Genes: LSB6 [YJL100W]

2495. draw_prot_P43544
   25.1316 prot_pool → prot_P43544  (cytoplasm)
   Genes: SNO3 [YFL060C]

2496. draw_prot_P43545
   32.0187 prot_pool → prot_P43545  (cytoplasm)
   Genes: SNZ3 [YFL059W]

2497. draw_prot_P43550
   62.134 prot_pool → prot_P43550  (cytoplasm)
   Genes: DAK2 [YFL053W]

2498. draw_prot_P43577
   18.1346 prot_pool → prot_P43577  (cytoplasm)
   Genes: GNA1 [YFL017C]

2499. draw_prot_P43619
   32.3646 prot_pool → prot_P43619  (cytoplasm)
   Genes: BNA6 [YFR047C]

2500. draw_prot_P43623
   36.9711 prot_pool → prot_P43623  (cytoplasm)
   Genes: IRC7 [YFR055W]

2501. draw_prot_P43636
   58.0463 prot_pool → prot_P43636  (cytoplasm)
   Genes: ALG2 [YGL065C]